Path2Models BMID000000142105: Retinol metabolism
Organism: Acidovorax sp. KKS102
2 reactions and 1 gene.
The model assigns no subsystems; reactions are grouped by the KEGG pathway of their KEGG reaction, so a group may be only a fragment of its pathway. Arrows are two-way because the pipeline did not curate directions.

1. retinol:NAD+ oxidoreductase, EC 1.1.1.1, 1.1.1.105
   H(+) + NADH(2-) + retinal <=> all-trans-retinol + NAD(+)  (intracellular)
   Genes: C380_16975
   KEGG R02124

2. retinol: NADP+ oxidoreductase, EC 1.1.1.-, 1.1.1.105, 1.1.1.300
   H(+) + retinal + NADPH <=> all-trans-retinol + NADP(+)  (intracellular)
   Genes: C380_16975
   KEGG R08379